Citric Acid Cycle in Klebsiella pneumoniae subsp. pneumoniae MGH 78578
Subsystem of iYL1228 (lolmomarchal/BMI_206_project), a genome-scale metabolic model of Klebsiella pneumoniae subsp. pneumoniae MGH 78578. It holds 13 reactions and 21 genes.

reaction | equation | compartment | EC | gene rule | PMID
__iYL1228__FRD3: fumarate reductase | 2-Demethylmenaquinol 8 + Fumarate => 2-Demethylmenaquinone 8 + Succinate | cytoplasm | - | KPN_04552 and KPN_04550 and KPN_04551 and KPN_04553 | -
__iYL1228__SUCOAS: succinyl-CoA synthetase (ADP-forming) | ATP + CoA + Succinate <=> ADP + Phosphate + Succinyl-CoA | cytoplasm | - | KPN_00734 and KPN_00735 | -
__iYL1228__FUM: fumarase | Fumarate + H2O <=> L-Malate | cytoplasm | - | KPN_01516 or KPN_01517 | -
__iYL1228__MDH: malate dehydrogenase | L-Malate + NAD+ <=> H+ + NADH + Oxaloacetate | cytoplasm | - | KPN_03644 | -
__iYL1228__CS: citrate synthase | Acetyl-CoA + H2O + Oxaloacetate => Citrate + CoA + H+ | cytoplasm | - | KPN_00727 | -
__iYL1228__ACONTa: aconitase (half-reaction A, Citrate hydro-lyase) | Citrate <=> Cis-Aconitate + H2O | cytoplasm | - | KPN_00124 or KPN_01272 | -
__iYL1228__ACONTb: aconitase (half-reaction B, Isocitrate hydro-lyase) | Cis-Aconitate + H2O <=> Isocitrate | cytoplasm | - | KPN_00124 or KPN_01272 | -
__iYL1228__ICDHyr: isocitrate dehydrogenase (NADP) | Isocitrate + NADP+ <=> 2-Oxoglutarate + CO2 + NADPH | cytoplasm | - | KPN_01144 | -
__iYL1228__AKGDH: 2-Oxogluterate dehydrogenase | 2-Oxoglutarate + CoA + NAD+ => CO2 + NADH + Succinyl-CoA | cytoplasm | - | KPN_00732 and KPN_00120 and KPN_00733 | -
__iYL1228__CITL: Citrate lyase | Citrate => Acetate + Oxaloacetate | cytoplasm | - | KPN_00056 and KPN_00037 and KPN_00035 and KPN_00036 | -
__iYL1228__MDH2: Malate dehydrogenase (ubiquinone 8 as acceptor) | L-Malate + Ubiquinone-8 => Oxaloacetate + Ubiquinol-8 | cytoplasm | - | KPN_02629 | -
__iYL1228__MDH3: Malate dehydrogenase (menaquinone 8 as acceptor) | L-Malate + Menaquinone 8 => Menaquinol 8 + Oxaloacetate | cytoplasm | - | KPN_02629 | -
__iYL1228__FRD2: fumarate reductase | Fumarate + Menaquinol 8 => Menaquinone 8 + Succinate | cytoplasm | - | KPN_04552 and KPN_04551 and KPN_04550 and KPN_04553 | -

Genes: KPN_00124, KPN_01272, KPN_00732, KPN_00120, KPN_00733, KPN_00056, KPN_00037, KPN_00035, KPN_00036, KPN_00727, KPN_04552, KPN_04551, KPN_04550, KPN_04553, KPN_01516, KPN_01517, KPN_01144, KPN_03644, KPN_02629, KPN_00734, KPN_00735